One subsystem of Path2Models BMID000000140499, a genome-scale metabolic model of Bacillus cereus (strain AH820): 15 reactions and 22 genes.
The model assigns no subsystems; reactions are grouped by the KEGG pathway of their KEGG reaction, so a group may be only a fragment of its pathway. Arrows are two-way because the pipeline did not curate directions.

reaction | equation | compartment | EC | gene rule | PMID
6-phospho-D-gluconate:NADP+ 2-oxidoreductase (decarboxylating) | CO(2) + D-ribulose 5-phosphate(2-) + NADPH ⇌ 6-phosphonatooxy-D-gluconate + NADP(+) | intracellular | 1.1.1.-, 1.1.1.44 | BCAH820_0186 or BCAH820_3400 or MetaCyc_GHSL_191_MONOMER | -
D-glucose-6-phosphate:NADP+ 1-oxidoreductase | H(+) + 6-O-phosphono-D-glucono-1,5-lactone + NADPH ⇌ NADP(+) + beta-D-glucose 6-phosphate(2-) | intracellular | 1.1.1.49 | BCAH820_3402 or MetaCyc_GHSL_3415_MONOMER | -
Isocitrate:NADP+ oxidoreductase (decarboxylating) | CO(2) + 2-oxoglutarate + NADPH ⇌ NADP(+) + isocitrate(3-) | intracellular | 1.1.1.42 | BCAH820_4708 | -
glutathione:NADP+ oxidoreductase | H(+) + glutathione disulfide(2-) + NADPH ⇌ NADP(+) + 2 glutathione | intracellular | 1.6.4.2, 1.8.1.7 | MetaCyc_GHSL_4547_MONOMER | -
glutathione:hydrogen-peroxide oxidoreductase | hydrogen peroxide + 2 glutathione ⇌ glutathione disulfide(2-) + 2 H2O | intracellular | 1.11.1.9 | BCAH820_2154 or MetaCyc_GHSL_2167_MONOMER | -
glutathione:lipid-hydroperoxide oxidoreductase | lipid + glutathione disulfide(2-) + 2 H2O ⇌ alkyl hydroperoxide + 2 glutathione | intracellular | 1.11.1.12 | MetaCyc_GHSL_2167_MONOMER | -
gamma-L-glutamyl-L-cysteinyl-glycine:spermidine ligase (ADP-forming) | H(+) + glutathionylspermidinium(2+) + ADP + phosphate ⇌ spermidine(3+) + ATP + glutathione | intracellular | 6.3.1.8, 6.3.1.9 | BCAH820_1672 or BCAH820_2931 or BCAH820_B0141 or MetaCyc_GHSL_5749_MONOMER or MetaCyc_GHSL_2944_MONOMER | -
gamma-L-glutamyl-L-cysteinyl-glycine:spermidine amidase | spermidine(3+) + glutathione ⇌ glutathionylspermidinium(2+) + H2O | intracellular | 3.5.1.-, 3.5.1.78 | BCAH820_1672 or BCAH820_2931 or BCAH820_B0141 | -
gamma-L-glutamyl-L-cysteine:glycine ligase (ADP-forming) | H(+) + glutathione + ADP + phosphate ⇌ glycine + ATP + L-gamma-glutamyl-L-cysteinate(1-) | intracellular | 6.3.2.3 | MetaCyc_GHSL_5780_MONOMER | -
L-glutamate:L-cysteine gamma-ligase (ADP-forming) | H(+) + L-gamma-glutamyl-L-cysteinate(1-) + ADP + phosphate ⇌ ATP + L-cysteine zwitterion + L-glutamate | intracellular | 6.3.2.2 | BCAH820_B0172 or MetaCyc_GHSL_5780_MONOMER | -
L-cysteinylglycine dipeptidase | H2O + L-cysteinylglycine ⇌ glycine + L-cysteine zwitterion | intracellular | 3.4.11.1, 3.4.11.2, 3.4.11.23, 3.4.13.-, 3.4.13.18, 3.4.13.3 | BCAH820_5032 or BCAH820_2514 | -
R04951 | H2O + R-S-Cysteinylglycine ⇌ S-alkyl-L-cysteine + glycine | intracellular | 3.4.11.1, 3.4.11.2, 3.4.11.23, 3.4.13.- | BCAH820_5032 or BCAH820_2514 | -
S-adenosylmethioninamine:putrescine 3-aminopropyltransferase | H(+) + spermidine(3+) + 5'-S-methyl-5'-thioadenosine ⇌ putrescine + S-adenosylmethioninaminium | intracellular | 2.5.1.16 | BCAH820_5301 or BCAH820_5462 or MetaCyc_GHSL_5316_MONOMER or MetaCyc_GHSL_5477_MONOMER | -
S-adenosylmethioninamine:spermidine 3-aminopropyltransferase | H(+) + 5'-S-methyl-5'-thioadenosine + spermine(4+) ⇌ spermidine(3+) + S-adenosylmethioninaminium | intracellular | 2.5.1.16, 2.5.1.22 | BCAH820_5301 or BCAH820_5462 | -
S-adenosylmethioninamine:cadaverine 3-aminopropyltransferase | H(+) + 5'-S-methyl-5'-thioadenosine + aminopropylcadaverine ⇌ S-adenosylmethioninaminium + cadaverine | intracellular | 2.5.1.16 | BCAH820_5301 or BCAH820_5462 | -

Genes: BCAH820_0186, BCAH820_3400, MetaCyc_GHSL_191_MONOMER, BCAH820_3402, MetaCyc_GHSL_3415_MONOMER, BCAH820_5301, BCAH820_5462, MetaCyc_GHSL_5316_MONOMER, MetaCyc_GHSL_5477_MONOMER, BCAH820_2154, MetaCyc_GHSL_2167_MONOMER, BCAH820_4708, BCAH820_B0172, MetaCyc_GHSL_5780_MONOMER, BCAH820_1672, BCAH820_2931, BCAH820_B0141, MetaCyc_GHSL_5749_MONOMER, MetaCyc_GHSL_2944_MONOMER, BCAH820_5032, BCAH820_2514, MetaCyc_GHSL_4547_MONOMER

Subsystem: Glutathione metabolism